A KEGG organism pathway
Organism: Klebsiella oxytoca CAV1374 (Prokaryotes > Bacteria > Enterobacteria > Klebsiella)
The steps and any description are KEGG's general ones. This genome's genes are matched to them by orthology.

Genes:
- lacZ (AB185_20415): beta-D-galactosidase [K01190; EC 3.2.1.23]
- ebgA (AB185_10565): beta-D-galactosidase [K12111; EC 3.2.1.23]
- ebgC (AB185_10560): beta-D-galactosidase [K12112]

Name of this pathway: Other glycan degradation - Klebsiella oxytoca CAV1374
KEGG pathway koc00511
Class: Metabolism > Glycan biosynthesis and metabolism
